2702.521 (emmamglass/bacterialvaginosis_interactions): Pantothenate and CoA biosynthesis
Organism: Gardnerella vaginalis
9 reactions and 7 genes.
The model file names no subsystems; reactions are grouped by the subsystem or pathway that their identifiers have in BiGG, VMH, KEGG or MetaCyc, so a group may be only a fragment of its pathway.
Identifiers like gvh:HMPREF9231_0674 are KEGG genes, often of other species, which seem to stand in for this genome's matching genes.

reaction | equation | compartment | EC | gene rule | PMID
Acetolactate Synthase | 2 Pyruvate + H+ → ALCTT + CO2 | cytosol | 2.2.1.6 | gvh:HMPREF9231_0674 | -
ATP:pantothenate 4'-phosphotransferase | Pantetheine + ATP ⇌ Phosphopantetheine + ADP + H+ | cytosol | 2.7.1.33, 2.7.1.34 | gvh:HMPREF9231_0649 | -
Pantetheine-Phosphate Adenylyltransferase | Phosphopantetheine + ATP → PPi + Dephospho-CoA | cytosol | 2.7.7.3 | gvh:HMPREF9231_0402 | -
Dephospho-Coa Kinase | Dephospho-CoA + ATP → CoA + ADP + H+ | cytosol | 2.7.1.24 | gvh:HMPREF9231_0594 or gvg:HMPREF0421_20978 | -
ATP:pantothenate 4'-phosphotransferase | N-Pantothenoylcysteine + ATP ⇌ (R)-4'-Phosphopantothenoyl-L-cysteine + ADP + H+ | cytosol | 2.7.1.33 | gvh:HMPREF9231_0649 | -
CoA:apo-[acyl-carrier-protein] pantetheinephosphotransferase | apo-ACP + CoA ⇌ Adenosine 3-5-bisphosphate + ACP | cytosol | 2.7.8.-, 2.7.8.7 | gvg:HMPREF0421_21225 | -
(R)-Pantoate:NADP+ 2-oxidoreductase | Pantoate + NADP ⇌ 2-Dehydropantoate + NADPH + H+ | cytosol | 1.1.1.169 | gvh:HMPREF9231_0081 | -
(R)-pantetheine amidohydrolase | H2O + Pantetheine ⇌ Cysteamine + PAN | cytosol | 3.5.1.92 | - | -
ATP:pantothenate 4'-phosphotransferase | PAN + ATP ⇌ 4-phosphopantothenate + ADP + H+ | cytosol | 2.7.1.33 | gvh:HMPREF9231_0649 | -